450.90 (emmamglass/PATHGENN): fatty acid beta-oxidation II (peroxisome)
Organism: Legionella longbeachae
3 reactions and 6 genes.
The model file names no subsystems; reactions are grouped by the subsystem or pathway that their identifiers have in BiGG, VMH, KEGG or MetaCyc, so a group may be only a fragment of its pathway.
Identifiers like llo:LLO_2258 are KEGG genes, often of other species, which seem to stand in for this genome's matching genes.

1. Acyl-Coa Oxidase, EC 1.3.3.6
   O2 + Myristoyl-CoA → H2O2 + (2E)-Tetradecenoyl-CoA  (cytosol)
   Genes: llo:LLO_2258 or btrm:SAMEA390648701313 or llo:LLO_0463 or rmr:Rmar_2208

2. Acyl-Coa Oxidase, EC 1.3.3.6
   Palmitoyl-CoA + O2 → (2E)-Hexadecenoyl-CoA + H2O2  (cytosol)
   Genes: llo:LLO_2258 or btrm:SAMEA390648701313 or llo:LLO_0463 or rmr:Rmar_2208

3. Acyl-Coa Oxidase, EC 1.3.3.6
   Hexanoyl-CoA + O2 → (2E)-Hexenoyl-CoA + H2O2  (cytosol)
   Genes: llo:LLO_2258 or btrm:SAMEA390648701313 or fnu:FN1424 or llo:LLO_0463 or rmr:Rmar_2208 or lpp:lpp0931